One subsystem of . (ModelSEED/MicrobiomeNotebooks), a genome-scale metabolic model of [Eubacterium] siraeum DSM 15702: 15 reactions and 11 genes.
The model file names no subsystems; reactions are grouped by the subsystem or pathway that their identifiers have in BiGG, VMH, KEGG or MetaCyc, so a group may be only a fragment of its pathway.

1. dihydrolipoylprotein:NAD+ oxidoreductase, EC 1.8.1.4
   NAD + Dihydrolipolprotein <=> NADH + H+ + Lipoylprotein  (cytosol)
   Genes: EIBLKL_01760

2. ATP:L-aspartate 4-phosphotransferase, EC 2.7.2.4
   ATP + L-Aspartate <=> ADP + 4-Phospho-L-aspartate  (cytosol)
   Genes: EIBLKL_01525

3. L-Aspartate-4-semialdehyde:NADP+ oxidoreductase (phosphorylating), EC 1.2.1.11
   NADPH + H+ + 4-Phospho-L-aspartate => NADP + Phosphate + L-Aspartate4-semialdehyde  (cytosol)
   Genes: EIBLKL_06900

4. L-Homoserine:NAD+ oxidoreductase, EC 1.1.1.3
   NAD + L-Homoserine <=> NADH + H+ + L-Aspartate4-semialdehyde  (cytosol)
   Genes: EIBLKL_07605

5. L-Homoserine:NADP+ oxidoreductase, EC 1.1.1.3
   NADP + L-Homoserine <=> NADPH + H+ + L-Aspartate4-semialdehyde  (cytosol)
   Genes: EIBLKL_07605

6. 5,10-Methylenetetrahydrofolate:glycine hydroxymethyltransferase, EC 2.1.2.1
   H2O + Glycine + 5-10-Methylenetetrahydrofolate <=> L-Serine + Tetrahydrofolate  (cytosol)
   Genes: EIBLKL_05570

7. L-serine ammonia-lyase, EC 4.2.1.13, 4.3.1.17, 4.3.1.19
   L-Serine => NH3 + Pyruvate  (cytosol)
   Genes: EIBLKL_06990

8. L-serine hydro-lyase [adding 1-C-(indol-3-yl)glycerol 3-phosphate; L-tryptophan and glyceraldehyde-3-phosphate-forming], EC 4.2.1.20
   L-Serine + Indoleglycerol phosphate => H2O + L-Tryptophan + Glyceraldehyde3-phosphate  (cytosol)

9. O-phospho-L-homoserine phosphate-lyase (adding water;L-threonine-forming), EC 4.2.3.1, 4.2.99.2
   H2O + O-Phospho-L-homoserine => Phosphate + L-Threonine  (cytosol)
   Genes: EIBLKL_06760

10. L-threonine ammonia-lyase (2-oxobutanoate-forming), EC 4.3.1.19
   L-Threonine => NH3 + 2-Oxobutyrate  (cytosol)
   Genes: EIBLKL_06990

11. 3-Phospho-D-glycerate:NAD+ 2-oxidoreductase, EC 1.1.1.95
   NAD + 3-Phosphoglycerate <=> NADH + H+ + 3-Phosphonooxypyruvate  (cytosol)
   Genes: EIBLKL_09970

12. 3-Phosphoserine:2-oxoglutarate aminotransferase, EC 2.6.1.52
   2-Oxoglutarate + phosphoserine <=> L-Glutamate + 3-Phosphonooxypyruvate  (cytosol)
   Genes: EIBLKL_09975

13. choline dehydrogenase, EC 1.1.1.1
   NAD + Choline <=> NADH + H+ + Betaine aldehyde  (cytosol)
   Genes: EIBLKL_00730 or EIBLKL_11955

14. O-phospho-L-serine phosphohydrolase, EC 3.1.3.3
   H2O + phosphoserine => Phosphate + L-Serine  (cytosol)

15. L-threonine acetaldehyde-lyase (glycine-forming), EC 4.1.2.5
   Glycine + Acetaldehyde => L-Threonine  (cytosol)

Genes: EIBLKL_06990, EIBLKL_01760, EIBLKL_01525, EIBLKL_05570, EIBLKL_07605, EIBLKL_06900, EIBLKL_06760, EIBLKL_09970, EIBLKL_00730, EIBLKL_11955, EIBLKL_09975

Subsystem: Glycine, serine and threonine metabolism